De Novo Triacylglycerol Biosynthesis TG(i-20:0/i-18:0/a-15:0) (SMP0040547, PW041451)

Organism: Homo sapiens
Category: Metabolic

Description
A triglyceride (TG, triacylglycerol, TAG, or triacylglyceride) is an ester derived from glycerol and three fatty acids. Triglycerides are the main constituents of body fat in humans and other animals, as well as vegetable fat. They are also present in the blood to enable the bidirectional transference of adipose fat and blood glucose from the liver, and are a major component of human skin oils. (Wikipedia) De novo biosynthesis of triglycerides is also known as the phosphatidic acid pathway, and it is mainly associated with the liver and adipose tissue. All membrane-localized enzymes are coloured dark green in the image. First, dihydroxyacetone phosphate (or glycerone phosphate) from glycolysis is used by the cytosolic enzyme glycerol-3-phosphate dehydrogenase [NAD(+)] to synthesize sn-glycerol 3-phosphate. Second, the mitochondrial outer membrane enzyme glycerol-3-phosphate acyltransferase esterifies an acyl-group to the sn-1 position of sn-glycerol 3-phosphate to form 1-acyl-sn-glycerol 3-phosphate (lysophosphatidic acid or LPA). The next three steps are localized to the endoplasmic reticulum membrane. The enzyme 1-acyl-sn-glycerol-3-phosphate acyltransferase converts LPA into phosphatidic acid (1,2-diacyl-sn-glycerol 3-phosphate) by esterifying an acyl-group to the sn-2 position of the glycerol backbone. Next, magnesium-dependent phosphatidate phosphatase catalyzes the conversion of phosphatidic acid into diacylglycerol. Last, the enzyme diacylglycerol O-acyltransferase synthesizes triacylglycerol from diacylglycerol and a fatty acyl-CoA.

Reactions
1. NADH + Dihydroxyacetone phosphate + Hydrogen Ion => NAD + Glycerol 3-phosphate; enzyme: Glycerol-3-phosphate dehydrogenase [NAD(+)], cytoplasmic (GPD1)
2. Isoeicosanoyl-CoA + Glycerol 3-phosphate => Coenzyme A + LPA(i-20:0/0:0); enzyme: Glycerol-3-phosphate acyltransferase 1, mitochondrial (GPAM)
3. LPA(i-20:0/0:0) + Isooctadecanoyl-CoA => Coenzyme A + PA(i-20:0/i-18:0); enzyme: 1-acyl-sn-glycerol-3-phosphate acyltransferase alpha (AGPAT1)
4. Water + PA(i-20:0/i-18:0) => DG(i-20:0/i-18:0/0:0) + Phosphate; enzyme: Phosphatidate phosphatase LPIN1 (LPIN1)
5. Anteisopentadecanoyl-CoA + DG(i-20:0/i-18:0/0:0) => Coenzyme A + TG(i-20:0/i-18:0/a-15:0); enzyme: Diacylglycerol O-acyltransferase 1 (DGAT1)

Linked pathways
Glycolysis via Dihydroxyacetone phosphate

Proteins
Glycerol-3-phosphate acyltransferase 1, mitochondrial (GPAM, Q9HCL2); Glycerol-3-phosphate dehydrogenase [NAD(+)], cytoplasmic (GPD1, P21695); 1-acyl-sn-glycerol-3-phosphate acyltransferase alpha (AGPAT1, Q99943); Diacylglycerol O-acyltransferase 1 (DGAT1, O75907); Phosphatidate phosphatase LPIN1 (LPIN1, Q14693)

Metabolites
Anteisopentadecanoyl-CoA; Coenzyme A; DG(i-20:0/i-18:0/0:0); Dihydroxyacetone phosphate; Glycerol 3-phosphate; Hydrogen Ion; Isoeicosanoyl-CoA; Isooctadecanoyl-CoA; LPA(i-20:0/0:0); NAD; NADH; PA(i-20:0/i-18:0); Phosphate; TG(i-20:0/i-18:0/a-15:0); Water

References
PMID 18238778, PMID 21873652, PMID 16214399, PMID 8944226, PMID 24549054, PMID 7772607, PMID 14702039, PMID 17974005